Path2Models BMID000000142728: Reactions with no subsystem
Organism: Mycobacterium chubuense (strain NBB4)
22 reactions and 50 genes.

1. succinate:acceptor oxidoreductase, EC 1.3.99.1
   AH2 + fumarate(2-) <=> succinate(2-) + an oxidized electron acceptor  (intracellular)
   Genes: Mycch_0246 or Mycch_0247 or Mycch_1197 or Mycch_1198 or Mycch_1199 or Mycch_1200

2. O3-acetyl-L-serine:thiosulfate 2-amino-2-carboxyethyltransferase (reducing, L-cysteine-forming), EC 2.5.1.47, 2.5.1.49, 4.2.99.8
   H(+) + thioredoxin + trioxidosulfanidosulfate(1-) + O-acetyl-L-serine zwitterion <=> thioredoxin disulfide + acetate + L-cysteine zwitterion + HSO(3)(-)  (intracellular)
   Genes: Mycch_3736 or Mycch_4800 or Mycch_5733 or Mycch_1159

3. citrate oxaloacetate-lyase (forming acetate from the pro-S carboxymethyl group of citrate), EC 4.1.3.6
   citrate <=> acetate + oxaloacetate  (intracellular)
   Genes: Mycch_2079 or Mycch_3530 or Mycch_3890 or Mycch_4398 or Mycch_4402

4. 2-Acetolactate pyruvate-lyase (carboxylating), EC 2.2.1.6
   pyruvate + 2-Hydroxyethyl-ThPP <=> H(+) + 2-acetyllactate + Thiamine diphosphate  (intracellular)
   Genes: Mycch_0978 or Mycch_1839 or Mycch_1840 or Mycch_4573

5. methanol:hydrogen-peroxide oxidoreductase, EC 1.11.1.21, 1.11.1.6, 1.11.1.7
   2 H2O + formaldehyde <=> methanol + hydrogen peroxide  (intracellular)
   Genes: Mycch_0031 or Mycch_4834 or Mycch_2701

6. 3-methyl-2-oxobutanoate:[dihydrolipoyllysine-residue (2-methylpropanoyl)transferase] lipoyllysine 2-oxidoreductase (decarboxylating, acceptor-2-methylpropanoylating), EC 1.2.4.4
   H(+) + 3-methyl-2-oxobutanoate + Enzyme N6-(lipoyl)lysine <=> CO(2) + [Dihydrolipoyllysine-residue (2-methylpropanoyl)transferase] S-(2-methylpropanoyl)dihydrolipoyllysine  (intracellular)
   Genes: Mycch_2176

7. (S)-3-Methyl-2-oxopentanoate:[dihydrolipoyllysine-residue (2-methylpropanoyl)transferase] lipoyllysine 2-oxidoreductase (decarboxylating, acceptor-2-methylpropanoylating), EC 1.2.4.4
   H(+) + (S)-3-methyl-2-oxovalerate + Enzyme N6-(lipoyl)lysine <=> CO(2) + [Dihydrolipoyllysine-residue (2-methylpropanoyl)transferase] S-(2-methylbutanoyl)dihydrolipoyllysine  (intracellular)
   Genes: Mycch_2176

8. 4-methyl-2-oxopentanoate:[dihydrolipoyllysine-residue (2-methylpropanoyl)transferase] lipoyllysine 2-oxidoreductase (decarboxylating, acceptor-2-methylpropanoylating), EC 1.2.4.4
   H(+) + 4-methyl-2-oxopentanoate + Enzyme N6-(lipoyl)lysine <=> CO(2) + [Dihydrolipoyllysine-residue (2-methylpropanoyl)transferase] S-(3-methylbutanoyl)dihydrolipoyllysine  (intracellular)
   Genes: Mycch_2176

9. pyruvate:NAD+ 2-oxidoreductase (CoA-acetylating), EC 1.2.1.-, 1.2.1.51, 1.2.4.1, 1.8.1.4, 2.3.1.12
   CoA + pyruvate + NAD(+) <=> NADH(2-) + CO(2) + acetyl-CoA(4-)  (intracellular)
   Genes: Mycch_0573 or Mycch_1013 or Mycch_1014 or Mycch_1015 or Mycch_1222 or Mycch_3274 or Mycch_3527 or Mycch_3528 or Mycch_3529 or Mycch_5641 or Mycch_5856

10. Acetyl-CoA:carbon-dioxide ligase (ADP-forming), EC 6.4.1.2
   acetyl-CoA(4-) + Carboxybiotin-carboxyl-carrier protein <=> malonyl-CoA(5-) + Holo-[carboxylase]  (intracellular)
   Genes: Mycch_4378 or Mycch_1265 or Mycch_3533

11. biotin-carboxyl-carrier-protein:carbon-dioxide ligase (ADP-forming), EC 6.3.4.14
   ATP + bicarbonate + Holo-[carboxylase] <=> Carboxybiotin-carboxyl-carrier protein + ADP + phosphate  (intracellular)
   Genes: Mycch_1265 or Mycch_3533 or Mycch_4378

12. Tetrahydrosarcinapterin + Acetyl-CoA <=> 5-Methyl-H4SPT + CoA + CO, EC 2.3.1.-
   5,6,7,8-tetrahydrosarcinapterin + acetyl-CoA(4-) <=> 5-methyltetrahydrosarcinapterin(4-) + CoA + carbon monoxide(1+)  (intracellular)
   Genes: Mycch_4547 or Mycch_4548

13. 2-Oxoglutarate dehydrogenase complex, EC 1.2.1.52, 1.2.4.2, 1.8.1.4, 2.3.1.61
   CoA + 2-oxoglutarate + NAD(+) <=> NADH(2-) + CO(2) + succinyl-CoA(5-)  (intracellular)
   Genes: Mycch_0573 or Mycch_1222 or Mycch_3219 or Mycch_3448 or Mycch_3449 or Mycch_5641 or Mycch_5856

14. 2-oxoglutarate:[dihydrolipoyllysine-residue succinyltransferase]-lipoyllysine 2-oxidoreductase (decarboxylating, acceptor-succinylating), EC 1.2.4.2
   2 H(+) + 2-oxoglutarate + Enzyme N6-(lipoyl)lysine <=> CO(2) + [Dihydrolipoyllysine-residue succinyltransferase] S-succinyldihydrolipoyllysine  (intracellular)
   Genes: Mycch_0573 or Mycch_1222 or Mycch_3219 or Mycch_3448 or Mycch_3449 or Mycch_5641 or Mycch_5856

15. R09094
   H(+) + formate <=> CO(2) + H2  (intracellular)
   Genes: Mycch_0823 or Mycch_0824

16. RXN-13158.c, EC 1.1.1.85
   NAD(+) + (2R,3S)-3-isopropylmalate(2-) <=> NADH(2-) + CO(2) + 4-methyl-2-oxopentanoate  (intracellular)
   Genes: Mycch_1845

17. citrate hydroxymutase, EC 4.2.1.3
   isocitrate(3-) <=> citrate  (intracellular)
   Genes: Mycch_2464

18. L-Lysine:2-oxoglutarate 6-aminotransferase, EC 2.6.1.36
   2-oxoglutarate + L-lysinium(1+) <=> allysine zwitterion + L-glutamate  (intracellular)
   Genes: Mycch_1253

19. 3-isopropylmalate dehydratase, EC 4.2.1.33
   (2S)-2-isopropylmalate(2-) <=> (2R,3S)-3-isopropylmalate(2-)  (intracellular)
   Genes: Mycch_1853 or Mycch_1854

20. BIOMASS_REACTION
   glycine + L-tyrosine zwitterion + L-aspartate(1-) + L-lysinium(1+) + L-threonine zwitterion + L-isoleucine zwitterion + L-leucine zwitterion + L-valine zwitterion + L-argininium(1+) + L-asparagine zwitterion + glutamate(1-) + L-glutamine zwitterion + L-proline + L-histidine zwitterion + L-alanine zwitterion + L-serine + L-cysteine zwitterion + L-methionine zwitterion + L-phenylalanine + L-tryptophan zwitterion + AMP + GMP(3-) + CMP + UMP(2-) + dAMP + dGMP(2-) + dCMP(2-) + dTMP + glycogen + ATP => ADP + phosphate + biomass  (biomass)

21. R07465
   2-iminoacetate + C15815 + L-tyrosine zwitterion <=> 4-methyl-5-(2-phosphonatooxyethyl)thiazole(2-)  (intracellular)
   Genes: Mycch_0482

22. R07464
   4-methyl-5-(2-phosphonatooxyethyl)thiazole(2-) <=> C15815 + 1-deoxy-D-xylulose 5-phosphate(2-) + L-tyrosine zwitterion  (intracellular)
   Genes: Mycch_0482